2702.505 (emmamglass/bacterialvaginosis_interactions): Thiamine metabolism
Organism: Gardnerella vaginalis
6 reactions and 4 genes.
The model file names no subsystems; reactions are grouped by the subsystem or pathway that their identifiers have in BiGG, VMH, KEGG or MetaCyc, so a group may be only a fragment of its pathway.
Gene identifiers with a prefix, such as gvg:HMPREF0421_20209, appear to be sequence matches in KEGG and can belong to other species.

1. Hydroxymethylpyrimidine Kinase (Phosphorylating) (rxn28046_c), EC 2.7.1.49
   Toxopyrimidine + ATP <-> ADP + H+ + 4-Amino-5-phosphomethyl-2-methylpyrimidine  (cytosol)
   Genes: gvg:HMPREF0421_20209

2. Hydroxymethylpyrimidine Phosphokinase (rxn28109_c), EC 2.7.4.7
   4-Amino-5-phosphomethyl-2-methylpyrimidine + ATP <-> 4-Amino-2-methyl-5-diphosphomethylpyrimidine + ADP  (cytosol)
   Genes: gvg:HMPREF0421_20209

3. Hydroxyethylthiazole Kinase (rxn31983_c), EC 2.7.1.50
   4-Methyl-5--2-hydroxyethyl-thiazole + ATP <-> 4-Methyl-5--2-phosphoethyl-thiazole + ADP + H+  (cytosol)
   Genes: gvg:HMPREF0421_20554

4. Thiamine Pyrophosphokinase (rxn32226_c), EC 2.7.6.2
   Thiamin + ATP <-> TPP + AMP + H+  (cytosol)
   Genes: gvg:HMPREF0421_21167

5. Thiamin Diphosphate Phosphohydrolase (rxn31790_c), EC 3.6.1.15
   H2O + TPP <-> Phosphate + H+ + Thiamine phosphate  (cytosol)
   Genes: psuu:Psuf_007680

6. Rxnqt-4191.D (rxn33098_c), EC 3.1.3.-, 3.1.3.100, 3.1.3.2
   Thiamine phosphate + H2O -> Phosphate + H+ + Thiamin  (cytosol)
   Genes: psuu:Psuf_007680